A KEGG organism pathway
Organism: Sclerotinia sclerotiorum (Eukaryotes > Fungi > Ascomycetes > Leotiomycetes) (part 6 of 10)
Derived from the reference map by orthology, which does not show that the pathway is active here.

## Further reactions
  3-Oxopropanoate <=> 3-Hydroxypropanoate. 3-Hydroxypropanoate + NADP+ <=> 3-Oxopropanoate + NADPH + H+ (R09289, EC 1.1.1.-). Catalysed by 3-hydroxy acid dehydrogenase / malonic semialdehyde reductase: SS1G_13805.
  (3S)-Citramalyl-CoA <=> Acetyl-CoA + Pyruvate (R00237, EC 4.1.3.25). Catalysed by (S)-citramalyl-CoA lyase: SS1G_12862.
  OPC8-CoA <=> trans-2-Enoyl-OPC8-CoA. OPC8-CoA + FAD <=> trans-2-Enoyl-OPC8-CoA + FADH2 (R07888, EC 1.3.3.6). Catalysed by acyl-CoA oxidase: SS1G_10238.
  3-Oxo-OPC8-CoA <=> OPC6-CoA. OPC6-CoA + Acetyl-CoA <=> CoA + 3-Oxo-OPC8-CoA (R07891, EC 2.3.1.16). Catalysed by acetyl-CoA acyltransferase 1: SS1G_00464, SS1G_04381, SS1G_08207.
  OPC6-CoA <=> trans-2-Enoyl-OPC6-CoA. OPC6-CoA + FAD <=> trans-2-Enoyl-OPC6-CoA + FADH2 (R07892, EC 1.3.3.6). Catalysed by acyl-CoA oxidase: SS1G_10238.
  3-Oxo-OPC6-CoA <=> OPC4-CoA. OPC4-CoA + Acetyl-CoA <=> CoA + 3-Oxo-OPC6-CoA (R07895, EC 2.3.1.16). Catalysed by acetyl-CoA acyltransferase 1: SS1G_00464, SS1G_04381, SS1G_08207.
  OPC4-CoA <=> trans-2-Enoyl-OPC4-CoA. OPC4-CoA + FAD <=> trans-2-Enoyl-OPC4-CoA + FADH2 (R07896, EC 1.3.3.6). Catalysed by acyl-CoA oxidase: SS1G_10238.
  3-Oxo-OPC4-CoA <=> (+)-7-Isojasmonic acid CoA. (+)-7-Isojasmonic acid CoA + Acetyl-CoA <=> CoA + 3-Oxo-OPC4-CoA (R07899, EC 2.3.1.16). Catalysed by acetyl-CoA acyltransferase 1: SS1G_00464, SS1G_04381, SS1G_08207.
  4-Coumarate <=> p-Coumaroyl-CoA. ATP + 4-Coumarate + CoA <=> AMP + Diphosphate + p-Coumaroyl-CoA (R01616, EC 6.2.1.12). Catalysed by 4-coumarate--CoA ligase: SS1G_09295, SS1G_12801.
  Pyruvate <=> Oxaloacetate. ATP + Pyruvate + HCO3- <=> ADP + Orthophosphate + Oxaloacetate (R00344, EC 6.4.1.1). Catalysed by pyruvate carboxylase: SS1G_12839.
  Citrate <=> Acetyl-CoA. ATP + Citrate + CoA <=> ADP + Orthophosphate + Acetyl-CoA + Oxaloacetate (R00352, EC 2.3.3.8). Catalysed by ATP citrate (pro-S)-lyase: SS1G_02378, SS1G_02379.
  1'-Hydroxyversicolorone <=> Versiconal hemiacetal acetate. 1'-Hydroxyversicolorone + NADPH + H+ + Oxygen <=> Versiconal hemiacetal acetate + NADP+ + H2O (R10477). Catalysed by hydroxyversicolorone monooxygenase: SS1G_05124.
  Versiconal hemiacetal acetate <=> Versiconal. Versiconal hemiacetal acetate + H2O <=> Versiconal + Acetate (R10401, EC 3.1.1.94). Catalysed by versiconal hemiacetal acetate esterase: SS1G_01703.
  2-Oxoglutarate <=> L-Glutamate. L-Glutamate + NADP+ + H2O <=> 2-Oxoglutarate + Ammonia + NADPH + H+ (R00248, EC 1.4.1.4). Catalysed by glutamate dehydrogenase (NADP+): SS1G_09120.
  D-Erythrose 4-phosphate + Glycerone phosphate <=> Sedoheptulose 1,7-bisphosphate. Sedoheptulose 1,7-bisphosphate <=> Glycerone phosphate + D-Erythrose 4-phosphate (R01829, EC 4.1.2.13). Catalysed by fructose-bisphosphate aldolase, class II: SS1G_06400, SS1G_06561.
  Dolichyl phosphate D-mannose + [Protein]-L-serine <=> (Man)1 (Ser/Thr)1. Dolichyl phosphate D-mannose + [Protein]-L-serine <=> Dolichyl phosphate + G13027 (R07620, EC 2.4.1.109). Catalysed by dolichyl-phosphate-mannose-protein mannosyltransferase: SS1G_01831, SS1G_04027, SS1G_07619.
  5-Oxopentanoate <=> Glutarate. 5-Oxopentanoate + NAD+ + H2O <=> Glutarate + NADH + H+ (R02401, EC 1.2.1.20). Catalysed by succinate-semialdehyde dehydrogenase / glutarate-semialdehyde dehydrogenase: SS1G_02611.
  Glutaryl-CoA <=> Crotonoyl-CoA. Glutaryl-CoA + Electron-transferring flavoprotein <=> Crotonoyl-CoA + Reduced electron-transferring flavoprotein + CO2 (R02488, EC 1.3.8.6). Catalysed by glutaryl-CoA dehydrogenase: SS1G_11174.
  L-Glutamate <=> L-Glutamyl-tRNA(Glu). tRNA(Glu) + L-Glutamate + ATP <=> L-Glutamyl-tRNA(Glu) + Diphosphate + AMP (R05578, EC 6.1.1.17). Catalysed by glutamyl-tRNA synthetase: SS1G_03349, SS1G_03799.
  Malonyl-[acp] methyl ester <=> 3-Ketoglutaryl-[acp] methyl ester. Malonyl-[acp] methyl ester + Malonyl-[acyl-carrier protein] <=> 3-Ketoglutaryl-[acp] methyl ester + CO2 + Acyl-carrier protein (R10115, EC 2.3.1.179). Catalysed by 3-oxoacyl-[acyl-carrier-protein] synthase II: SS1G_08792.
  3-Ketoglutaryl-[acp] methyl ester <=> 3-Hydroxyglutaryl-[acp] methyl ester. 3-Ketoglutaryl-[acp] methyl ester + NADPH + H+ <=> 3-Hydroxyglutaryl-[acp] methyl ester + NADP+ (R10116, EC 1.1.1.100). Catalysed by 3-oxoacyl-[acyl-carrier protein] reductase: SS1G_06806, SS1G_12245, SS1G_13315.
  Glutaryl-[acp] methyl ester <=> 3-Ketopimeloyl-[acp] methyl ester. Glutaryl-[acp] methyl ester + Malonyl-[acyl-carrier protein] <=> 3-Ketopimeloyl-[acp] methyl ester + CO2 + Acyl-carrier protein (R10119, EC 2.3.1.179). Catalysed by 3-oxoacyl-[acyl-carrier-protein] synthase II: SS1G_08792.
  3-Ketopimeloyl-[acp] methyl ester <=> 3-Hydroxypimeloyl-[acp] methyl ester. 3-Ketopimeloyl-[acp] methyl ester + NADPH + H+ <=> 3-Hydroxypimeloyl-[acp] methyl ester + NADP+ (R10120, EC 1.1.1.100). Catalysed by 3-oxoacyl-[acyl-carrier protein] reductase: SS1G_06806, SS1G_12245, SS1G_13315.
  D-Glucuronate <=> L-Gulonate. L-Gulonate + NADP+ <=> D-Glucuronate + NADPH + H+ (R01481, EC 1.1.1.2). Catalysed by alcohol dehydrogenase (NADP+): SS1G_00401, SS1G_00884, SS1G_06748, SS1G_07135, SS1G_09135, SS1G_10565.
  L-Xylulose <=> Xylitol. Xylitol + NADP+ <=> L-Xylulose + NADPH + H+ (R01904, EC 1.1.1.10). Catalysed by L-xylulose reductase: SS1G_02741, SS1G_10602, SS1G_11891; L-xylulose reductase: SS1G_01500.
  Xylitol <=> D-Xylulose. Xylitol + NAD+ <=> D-Xylulose + NADH + H+ (R01896, EC 1.1.1.14, 1.1.1.9). Catalysed by L-iditol 2-dehydrogenase: SS1G_09416, SS1G_12678; D-xylulose reductase: SS1G_05978.
  D-Xylulose <=> D-Xylulose 5-phosphate. ATP + D-Xylulose <=> ADP + D-Xylulose 5-phosphate (R01639, EC 2.7.1.17). Catalysed by xylulokinase: SS1G_07339.
  (GlcNAc)4 (Man)3 (Asn)1 <=> (GlcNAc)5 (Man)3 (Asn)1. UDP-N-acetyl-D-glucosamine + G00015 <=> UDP + G00019 (R05986, EC 2.4.1.144). Catalysed by beta-1,4-mannosyl-glycoprotein beta-1,4-N-acetylglucosaminyltransferase: SS1G_01418, SS1G_02625.
  (GlcA)2 (GlcNAc)2 (S)2 <=> (GlcA)2 (GlcNAc)1 (S)2. G13038 + H2O <=> G13039 + N-Acetyl-D-glucosamine (R07816, EC 3.2.1.50). Catalysed by alpha-N-acetylglucosaminidase: SS1G_09403.
  (GlcA)1 (GlcNAc)1 (S)1 <=> (GlcA)1 (GlcNAc)1. G09660 + H2O <=> G02632 + Sulfate (R07819, EC 3.1.6.14). Catalysed by N-acetylglucosamine-6-sulfatase: SS1G_04337.
  5-Carboxy-2-pentenoyl-CoA <=> (3S)-3-Hydroxyadipyl-CoA. 5-Carboxy-2-pentenoyl-CoA + H2O <=> (3S)-3-Hydroxyadipyl-CoA (R06942, EC 4.2.1.17). Catalysed by enoyl-CoA hydratase: SS1G_00237.
  (3S)-3-Hydroxyadipyl-CoA <=> 3-Oxoadipyl-CoA. (3S)-3-Hydroxyadipyl-CoA + NAD+ <=> 3-Oxoadipyl-CoA + NADH + H+ (R06941, EC 1.1.1.157). Catalysed by 3-hydroxybutyryl-CoA dehydrogenase: SS1G_00672.
  Oxaloacetate + Propanoyl-CoA <=> 2-Methylcitrate. 2-Methylcitrate + CoA <=> Propanoyl-CoA + Oxaloacetate + H2O (R00931, EC 2.3.3.5). Catalysed by 2-methylcitrate synthase: SS1G_04899.
  2-Methylcitrate <=> (Z)-But-2-ene-1,2,3-tricarboxylate. 2-Methylcitrate <=> (Z)-But-2-ene-1,2,3-tricarboxylate + H2O (R04424, EC 4.2.1.79). Catalysed by 2-methylcitrate dehydratase: SS1G_00243, SS1G_01976, SS1G_05127.
  (2S,3R)-3-Hydroxybutane-1,2,3-tricarboxylate <=> Succinate. (2S,3R)-3-Hydroxybutane-1,2,3-tricarboxylate <=> Pyruvate + Succinate (R00409, EC 4.1.3.30). Catalysed by isocitrate/methylisocitrate lyase: SS1G_04900, SS1G_04975.
  D-Fructose 6-phosphate <=> D-Mannose 6-phosphate. D-Mannose 6-phosphate <=> D-Fructose 6-phosphate (R00772, EC 5.3.1.8). Catalysed by mannose-6-phosphate isomerase: SS1G_01063, SS1G_10384.
  Oxaloacetate <=> L-Aspartate. L-Aspartate + 2-Oxoglutarate <=> Oxaloacetate + L-Glutamate (R00355, EC 2.6.1.1). Catalysed by aspartate aminotransferase, cytoplasmic: SS1G_14097; aspartate aminotransferase, mitochondrial: SS1G_03827.
  Pyruvate <=> L-Alanine. L-Alanine + 2-Oxoglutarate <=> Pyruvate + L-Glutamate (R00258, EC 2.6.1.2). Catalysed by alanine transaminase: SS1G_02202.
  N-Acetyl-L-citrulline <=> L-Citrulline. N-Acetyl-L-citrulline + H2O <=> Acetate + L-Citrulline (R09107, EC 3.5.1.16). Catalysed by acetylornithine deacetylase: SS1G_04281.
  Acetate <=> Acetyl phosphate. ATP + Acetate <=> ADP + Acetyl phosphate (R00315, EC 2.7.2.1). Catalysed by acetate kinase: SS1G_06789.
  Acetate <=> Acetyl-CoA. ATP + Acetate + CoA <=> AMP + Diphosphate + Acetyl-CoA (R00235, EC 6.2.1.1). Catalysed by acetyl-CoA synthetase: SS1G_05351.
  L-Gulonate <=> L-Gulono-1,4-lactone. L-Gulono-1,4-lactone + H2O <=> L-Gulonate (R02933, EC 3.1.1.17). Catalysed by gluconolactonase: SS1G_04903, SS1G_13841.
  2-Amino-3-carboxymuconate semialdehyde <=> 2-Aminomuconate semialdehyde. 2-Amino-3-carboxymuconate semialdehyde <=> 2-Aminomuconate semialdehyde + CO2 (R04323, EC 4.1.1.45). Catalysed by aminocarboxymuconate-semialdehyde decarboxylase: SS1G_03479.
  2-Oxo-3-hydroxy-4-phosphobutanoate <=> O-Phospho-4-hydroxy-L-threonine. O-Phospho-4-hydroxy-L-threonine + 2-Oxoglutarate <=> 2-Oxo-3-hydroxy-4-phosphobutanoate + L-Glutamate (R05085, EC 2.6.1.52). Catalysed by phosphoserine aminotransferase: SS1G_09049.
  Pyridoxine phosphate <=> Pyridoxal phosphate. Pyridoxine phosphate + Oxygen <=> Hydrogen peroxide + Pyridoxal phosphate (R00278, EC 1.4.3.5). Catalysed by pyridoxamine 5'-phosphate oxidase: SS1G_08633, SS1G_13739.
  D-Galactonate <=> 2-Dehydro-3-deoxy-D-galactonate. D-Galactonate <=> 2-Dehydro-3-deoxy-D-galactonate + H2O (R03033, EC 4.2.1.6). Catalysed by galactonate dehydratase: SS1G_10067.
  L-Tryptophan <=> Tryptamine. L-Tryptophan <=> Tryptamine + CO2 (R00685, EC 4.1.1.105, 4.1.1.28). Catalysed by aromatic-L-amino-acid/L-tryptophan decarboxylase: SS1G_02607.
  2-trans,6-trans-Farnesal <=> Farnesoic acid. 2-trans,6-trans-Farnesal + NAD+ + H2O <=> Farnesoic acid + NADH + H+ (R08146, EC 1.2.1.3). Catalysed by aldehyde dehydrogenase (NAD+): SS1G_00782.
  L-Threonine <=> 2-Oxobutanoate. L-Threonine <=> 2-Oxobutanoate + Ammonia (R00996, EC 4.3.1.19). Catalysed by threonine dehydratase: SS1G_03854, SS1G_13109; L-serine/L-threonine ammonia-lyase: SS1G_06079.
  L-Cystathionine <=> L-Cysteine. L-Cystathionine + H2O <=> L-Cysteine + Ammonia + 2-Oxobutanoate (R01001, EC 4.4.1.1). Catalysed by cystathionine gamma-lyase: SS1G_01702.
  L-Tyrosine <=> Tyramine. L-Tyrosine <=> Tyramine + CO2 (R00736, EC 4.1.1.28). Catalysed by aromatic-L-amino-acid/L-tryptophan decarboxylase: SS1G_02607.
  Ammonia <=> L-Glutamine. ATP + L-Glutamate + Ammonia <=> ADP + Orthophosphate + L-Glutamine (R00253, EC 6.3.1.2). Catalysed by glutamine synthetase: SS1G_04895, SS1G_10424.
  (2R)-3-Sulfolactate <=> 3-Sulfopyruvate. (2R)-3-Sulfolactate + NAD+ <=> 3-Sulfopyruvate + NADH + H+ (R07136, EC 1.1.1.37). Catalysed by malate dehydrogenase: SS1G_08975, SS1G_13825.
  L-Aspartate <=> beta-Alanine. L-Aspartate <=> beta-Alanine + CO2 (R00489, EC 4.1.1.15). Catalysed by glutamate decarboxylase: SS1G_00795, SS1G_05050, SS1G_11735.
  O-Phospho-L-homoserine <=> L-Threonine. O-Phospho-L-homoserine + H2O <=> L-Threonine + Orthophosphate (R01466, EC 4.2.3.1). Catalysed by threonine synthase: SS1G_13483.
  (GlcNAc)2 (Man)5 (Asn)1 => (GlcNAc)2 (Man)9 (Asn)1. GDP-D-mannose + G10694 <=> GDP + G01813 (R08599, EC 2.4.1.232). Catalysed by alpha 1,6-mannosyltransferase: SS1G_03158.
  8-Amino-7-(carboxyamino)nonanoate <=> Dethiobiotin. 8-Amino-7-(carboxyamino)nonanoate + ATP <=> Dethiobiotin + ADP + Orthophosphate (R12934, EC 6.3.3.3). Catalysed by bifunctional dethiobiotin synthetase / spermidine---8-amino-7-oxononanoate transaminase: SS1G_08439.
  S-(Hercyn-2-yl)-L-cysteine S-oxide <=> Ergothioneine. S-(Hercyn-2-yl)-L-cysteine S-oxide + Reduced acceptor <=> Ergothioneine + Pyruvate + Ammonia + Acceptor (R11023, EC 4.4.1.36). Catalysed by hercynylcysteine S-oxide lyase: SS1G_03684, SS1G_09445.
  N-Acetyl-alpha-D-galactosamine 1-phosphate <=> UDP-N-acetyl-D-galactosamine. UTP + N-Acetyl-alpha-D-galactosamine 1-phosphate <=> Diphosphate + UDP-N-acetyl-D-galactosamine (R10183, EC 2.7.7.83). Catalysed by UDP-N-acetylglucosamine/UDP-N-acetylgalactosamine diphosphorylase: SS1G_05671.
  Lycopene <=> gamma-Carotene (R05341, EC 5.5.1.19). Catalysed by 15-cis-phytoene synthase / lycopene beta-cyclase: SS1G_04341.
  Testosterone <=> Dihydrotestosterone. Dihydrotestosterone + NADP+ <=> Testosterone + NADPH + H+ (R02497, EC 1.3.1.22). Catalysed by 3-oxo-5-alpha-steroid 4-dehydrogenase 3 / polyprenol reductase: SS1G_06974.
  1D-myo-Inositol 3-phosphate <=> myo-Inositol. 1D-myo-Inositol 3-phosphate + H2O <=> myo-Inositol + Orthophosphate (R01187, EC 3.1.3.25). Catalysed by myo-inositol-1(or 4)-monophosphatase: SS1G_09189, SS1G_09372.
  Glycerone <=> Glycerone phosphate. ATP + Glycerone <=> ADP + Glycerone phosphate (R01011, EC 2.7.1.29). Catalysed by triose/dihydroxyacetone kinase / FAD-AMP lyase (cyclizing): SS1G_03255.
  N4-Acetylaminobutanal <=> 4-Acetamidobutanoate. N4-Acetylaminobutanal + NAD+ + H2O <=> 4-Acetamidobutanoate + NADH + H+ (R05050, EC 1.2.1.3). Catalysed by aldehyde dehydrogenase (NAD+): SS1G_00782.
  5-Hydroxy-L-tryptophan <=> Serotonin. 5-Hydroxy-L-tryptophan <=> Serotonin + CO2 (R02701, EC 4.1.1.28). Catalysed by aromatic-L-amino-acid/L-tryptophan decarboxylase: SS1G_02607.
  (S)-Malate <=> Pyruvate + CO2. (S)-Malate + NADP+ <=> Pyruvate + CO2 + NADPH + H+ (R00216, EC 1.1.1.40). Catalysed by malate dehydrogenase (oxaloacetate-decarboxylating)(NADP+): SS1G_08827.
  D-erythro-3-Methylmalate <=> 2-Oxobutanoate. 2-Oxobutanoate + CO2 + NADH + H+ <=> D-erythro-3-Methylmalate + NAD+ (R00994, EC 1.1.1.85). Catalysed by 3-isopropylmalate dehydrogenase: SS1G_07102.
  [Lipoyl-carrier protein E2]-N6-octanoyl-L-lysine <=> Enzyme N6-(dihydrolipoyl)lysine. [Lipoyl-carrier protein E2]-N6-octanoyl-L-lysine + [Fe-S] cluster scaffold protein carrying a [4Fe-4S]2+ cluster + 2 S-Adenosyl-L-methionine + 2 Reduced [2Fe-2S] ferredoxin + 8 H+ <=> Enzyme N6-(dihydrolipoyl)lysine + [Fe-S] cluster scaffold protein + 2 Hydrogen sulfide + 4 Fe2+ + 2 L-Methionine + 2 5'-Deoxyadenosine + 2 Oxidized [2Fe-2S] ferredoxin (R12423, EC 2.8.1.8). Catalysed by lipoyl synthase: SS1G_09179.
  2,5-Dioxopentanoate <=> 2-Oxoglutarate. 2,5-Dioxopentanoate + NADP+ + H2O <=> 2-Oxoglutarate + NADPH + H+ (R00264, EC 1.2.1.3). Catalysed by aldehyde dehydrogenase (NAD+): SS1G_00782.
  Guanine <=> Xanthine. Guanine + H2O <=> Xanthine + Ammonia (R01676, EC 3.5.4.3). Catalysed by guanine deaminase: SS1G_01276, SS1G_13052.
  5-(2-Hydroxyethyl)-4-methylthiazole <=> 4-Methyl-5-(2-phosphooxyethyl)thiazole. ATP + 5-(2-Hydroxyethyl)-4-methylthiazole <=> ADP + 4-Methyl-5-(2-phosphooxyethyl)thiazole (R04448, EC 2.7.1.50). Catalysed by thiamine-phosphate diphosphorylase / hydroxyethylthiazole kinase: SS1G_13563.
  4-Amino-5-hydroxymethyl-2-methylpyrimidine <=> 4-Amino-2-methyl-5-(phosphooxymethyl)pyrimidine. ATP + 4-Amino-5-hydroxymethyl-2-methylpyrimidine <=> ADP + 4-Amino-2-methyl-5-(phosphooxymethyl)pyrimidine (R03471, EC 2.7.1.49). Catalysed by hydroxymethylpyrimidine/phosphomethylpyrimidine kinase / thiaminase: SS1G_00072.
  4-Amino-5-hydroxymethyl-2-methylpyrimidine diphosphate + 4-Methyl-5-(2-phosphooxyethyl)thiazole <=> Thiamin monophosphate. 4-Amino-5-hydroxymethyl-2-methylpyrimidine diphosphate + 4-Methyl-5-(2-phosphooxyethyl)thiazole <=> Diphosphate + Thiamin monophosphate (R03223, EC 2.5.1.3). Catalysed by thiamine-phosphate diphosphorylase / hydroxyethylthiazole kinase: SS1G_13563.
  gamma-Carotene <=> beta-Carotene (R03824, EC 5.5.1.19). Catalysed by 15-cis-phytoene synthase / lycopene beta-cyclase: SS1G_04341.
  1D-myo-Inositol 1,3,4,5,6-pentakisphosphate <=> Phytic acid. Phytic acid + ADP <=> 1D-myo-Inositol 1,3,4,5,6-pentakisphosphate + ATP (R05202, EC 2.7.1.158). Catalysed by inositol-pentakisphosphate 2-kinase: SS1G_09665.
  L-Arogenate <=> L-Phenylalanine. L-Arogenate <=> L-Phenylalanine + H2O + CO2 (R00691, EC 4.2.1.51). Catalysed by prephenate dehydratase: SS1G_00612.
  L-Glutamate 5-semialdehyde <=> L-Glutamate. L-Glutamate 5-semialdehyde + NADP+ + H2O <=> L-Glutamate + NADPH + H+ (R13148, EC 1.2.1.88). Catalysed by 1-pyrroline-5-carboxylate dehydrogenase: SS1G_01099.
  myo-Inositol <=> D-Glucuronate. myo-Inositol + Oxygen <=> D-Glucuronate + H2O (R01184, EC 1.13.99.1). Catalysed by inositol oxygenase: SS1G_12677.
  O-Acetyl-L-serine + Hydrogen sulfide <=> L-Cysteine. O-Acetyl-L-serine + Hydrogen sulfide <=> L-Cysteine + Acetate (R00897, EC 2.5.1.47). Catalysed by cysteine synthase: SS1G_06189, SS1G_07694; O-acetylhomoserine/O-acetylserine sulfhydrylase: SS1G_03734.
  N-Acylsphingosine <=> Glucosylceramide. UDP-glucose + N-Acylsphingosine <=> UDP + Glucosylceramide (R01497, EC 2.4.1.80). Catalysed by ceramide glucosyltransferase: SS1G_01525.
  Betaine aldehyde <=> Betaine. Betaine aldehyde + NAD+ + H2O <=> Betaine + NADH + 2 H+ (R02565, EC 1.2.1.8). Catalysed by betaine-aldehyde dehydrogenase: SS1G_03149.
  Betaine aldehyde <=> Betaine. Betaine aldehyde + NADP+ + H2O <=> Betaine + NADPH + 2 H+ (R02566, EC 1.2.1.8). Catalysed by betaine-aldehyde dehydrogenase: SS1G_03149.
  UDP-alpha-D-galactose <=> UDP-alpha-D-galactofuranose (R00505, EC 5.4.99.9). Catalysed by UDP-galactopyranose mutase: SS1G_05715.
  Hexadecanoic acid <=> Palmitoyl-CoA. ATP + Hexadecanoic acid + CoA <=> AMP + Palmitoyl-CoA + Diphosphate (R01280, EC 6.2.1.3). Catalysed by long-chain-fatty-acid---CoA ligase: SS1G_03735, SS1G_09944, SS1G_12315.
  Ubiquinone + NADH + H+ => Ubiquinol + NAD+. Ubiquinone + NADH + H+ + 4 H+ <=> Ubiquinol + NAD+ + 4 H+ (R11945, EC 7.1.1.2). Catalysed by NADH-ubiquinone oxidoreductase chain 1: SS1G_20036; NADH-ubiquinone oxidoreductase chain 2: SS1G_20043; NADH-ubiquinone oxidoreductase chain 3: SS1G_20044; NADH-ubiquinone oxidoreductase chain 4: SS1G_20032; NADH-ubiquinone oxidoreductase chain 5: SS1G_20006; NADH-ubiquinone oxidoreductase chain 6: SS1G_20011; NADH dehydrogenase (ubiquinone) Fe-S protein 1: SS1G_01767; NADH dehydrogenase (ubiquinone) Fe-S protein 2: subunit; NADH dehydrogenase (ubiquinone) Fe-S protein 3: SS1G_02230; NADH dehydrogenase (ubiquinone) Fe-S protein 7: SS1G_08165; NADH dehydrogenase (ubiquinone) Fe-S protein 8: SS1G_11900; NADH dehydrogenase (ubiquinone) flavoprotein 1: SS1G_11651; NADH dehydrogenase (ubiquinone) flavoprotein 2: SS1G_04889.
  Ubiquinone + Succinate <=> Ubiquinol + Fumarate (R13223, EC 1.3.5.1). Catalysed by succinate dehydrogenase (ubiquinone) flavoprotein subunit: SS1G_07864; succinate dehydrogenase (ubiquinone) iron-sulfur subunit: SS1G_04384.
  D-Ribose 5-phosphate <=> 5-Phospho-alpha-D-ribose 1-diphosphate. ATP + D-Ribose 5-phosphate <=> AMP + 5-Phospho-alpha-D-ribose 1-diphosphate (R01049, EC 2.7.6.1). Catalysed by ribose-phosphate pyrophosphokinase: SS1G_09190, SS1G_10754, SS1G_12233.
  (Glc)3 (GlcNAc)2 (Man)9 (PP-Dol)1 + Protein asparagine <=> Dolichyl diphosphate + (Glc)3 (GlcNAc)2 (Man)9 (Asn)1. Protein asparagine + G00008 <=> Dolichyl diphosphate + G00009 (R05976, EC 2.4.99.18). Catalysed by dolichyl-diphosphooligosaccharide---protein glycosyltransferase subunit 4: SS1G_13465; dolichyl-diphosphooligosaccharide---protein glycosyltransferase: SS1G_01854; dolichyl-diphosphooligosaccharide---protein glycosyltransferase subunit 1 (ribophorin I): SS1G_01274; dolichyl-diphosphooligosaccharide---protein glycosyltransferase subunit 2 (ribophorin II): SS1G_04719; dolichyl-diphosphooligosaccharide---protein glycosyltransferase subunit DAD1/OST2: SS1G_04416; dolichyl-diphosphooligosaccharide---protein glycosyltransferase subunit 3/6: SS1G_10582; dolichyl-diphosphooligosaccharide---protein glycosyltransferase subunit DDOST/WBP1: SS1G_03308.
  ADP + Orthophosphate <=> ATP + H2O. ATP + H2O <=> ADP + Orthophosphate (R00086, EC 3.6.1.5). Catalysed by Golgi apyrase: SS1G_08469.
  D-Ribose 5-phosphate + D-Glyceraldehyde 3-phosphate + L-Glutamine <=> Pyridoxal phosphate. D-Ribose 5-phosphate + D-Glyceraldehyde 3-phosphate + L-Glutamine <=> Pyridoxal phosphate + L-Glutamate + 3 H2O + Orthophosphate (R10089, EC 4.3.3.6). Catalysed by pyridoxal 5'-phosphate synthase pdxS subunit: SS1G_00307; pyridoxal 5'-phosphate synthase pdxT subunit: SS1G_08881.
  2-Oxoadipate <=> Glutaryl-CoA. 2-Oxoadipate + CoA + NAD+ <=> Glutaryl-CoA + CO2 + NADH + H+ (R01933, EC 1.2.1.-). Catalysed by dihydrolipoyl dehydrogenase: SS1G_11008; 2-oxoglutarate dehydrogenase E2 component (dihydrolipoamide succinyltransferase): SS1G_10957.
  3-Dehydroshikimate <=> 3,4-Dihydroxybenzoate. 3-Dehydroshikimate <=> 3,4-Dihydroxybenzoate + H2O (R01627, EC 4.2.1.118). Catalysed by 3-dehydroshikimate dehydratase: SS1G_09183.
  Malonyl-[acyl-carrier protein] + Hexadecanoyl-[acp] <=> 3-Oxostearoyl-[acp]. Hexadecanoyl-[acp] + Malonyl-[acyl-carrier protein] <=> 3-Oxostearoyl-[acp] + Acyl-carrier protein + CO2 (R07762, EC 2.3.1.179, 2.3.1.199). Catalysed by 3-oxoacyl-[acyl-carrier-protein] synthase II: SS1G_08792; fatty acid elongase 2: SS1G_01397; fatty acid elongase 3: SS1G_13908.
  3-Oxostearoyl-[acp] <=> (3R)-3-Hydroxyoctadecanoyl-[acyl-carrier protein]. 3-Oxostearoyl-[acp] + NADPH + H+ <=> (3R)-3-Hydroxyoctadecanoyl-[acyl-carrier protein] + NADP+ (R07763, EC 1.1.1.100). Catalysed by 3-oxoacyl-[acyl-carrier protein] reductase: SS1G_06806, SS1G_12245, SS1G_13315.
  Octanoic acid <=> [Lipoyl-carrier protein E2]-N6-octanoyl-L-lysine. ATP + Octanoic acid + Lipoyl-carrier protein E2 <=> [Lipoyl-carrier protein E2]-N6-octanoyl-L-lysine + AMP + Diphosphate (R12429, EC 6.3.1.20). Catalysed by lipoate---protein ligase: SS1G_03886.
  Hexadecanoic acid <=> Palmitoyl-CoA. Palmitoyl-CoA + H2O <=> CoA + Hexadecanoic acid (R01274, EC 3.1.2.22). Catalysed by palmitoyl-protein thioesterase: SS1G_07558.
  Palmitoyl-CoA + Retinol <=> CoA + Retinyl palmitate (R02367, EC 2.3.1.76). Catalysed by diacylglycerol O-acyltransferase 1: SS1G_13567.
  Retinol <=> Retinal. Retinol + NAD+ <=> Retinal + NADH + H+ (R02124, EC 1.1.1.1). Catalysed by S-(hydroxymethyl)glutathione dehydrogenase / alcohol dehydrogenase: SS1G_10135; alcohol dehydrogenase, propanol-preferring: SS1G_04794, SS1G_13409.
  Links Retinol and Retinyl ester. Acyl-CoA + Retinol <=> CoA + Retinyl ester (R02366, EC 2.3.1.76). Catalysed by diacylglycerol O-acyltransferase 1: SS1G_13567.
  11-cis-Retinol <=> 11-cis-Retinyl palmitate. Palmitoyl-CoA + 11-cis-Retinol <=> CoA + 11-cis-Retinyl palmitate (R08381, EC 2.3.1.76). Catalysed by diacylglycerol O-acyltransferase 1: SS1G_13567.
  CoA <=> Acyl-carrier protein. CoA + Apo-[acyl-carrier protein] <=> Adenosine 3',5'-bisphosphate + Acyl-carrier protein (R01625, EC 2.7.8.-). Catalysed by 4'-phosphopantetheinyl transferase: SS1G_02731.
  Hexadecanoyl-[acp] <=> Palmitoyl-CoA. Hexadecanoyl-[acp] + CoA <=> Palmitoyl-CoA + Acyl-carrier protein (R10700, EC 2.3.1.86). Catalysed by fatty acid synthase subunit beta, fungi type: SS1G_13073.
  Malonyl-CoA <=> Very-long-chain 3-oxoacyl-CoA. Very-long-chain acyl-CoA + Malonyl-CoA <=> Very-long-chain 3-oxoacyl-CoA + CO2 + CoA (R10825, EC 2.3.1.199). Catalysed by fatty acid elongase 2: SS1G_01397; fatty acid elongase 3: SS1G_13908.
  Acetoacetyl-CoA <=> Acetoacetate. Succinyl-CoA + Acetoacetate <=> Succinate + Acetoacetyl-CoA (R00410, EC 2.8.3.5). Catalysed by 3-oxoacid CoA-transferase: SS1G_07467, SS1G_12031.
  Acetoacetyl-CoA <=> (S)-3-Hydroxybutanoyl-CoA. (S)-3-Hydroxybutanoyl-CoA + NADP+ <=> Acetoacetyl-CoA + NADPH + H+ (R01976, EC 1.1.1.157). Catalysed by 3-hydroxybutyryl-CoA dehydrogenase: SS1G_00672.
  Episterol <=> 5,7,24(28)-Ergostatrienol. Episterol + 2 Ferrocytochrome b5 + Oxygen + 2 H+ <=> 5,7,24(28)-Ergostatrienol + 2 Ferricytochrome b5 + 2 H2O (R07505). Catalysed by Delta7-sterol 5-desaturase: SS1G_08964.
  24-Methylenecholesterol <=> 24-epi-Campesterol. 24-Methylenecholesterol + NADPH + H+ <=> 24-epi-Campesterol + NADP+ (R11096, EC 1.3.1.-). Catalysed by Delta24-sterol reductase: SS1G_02891, SS1G_11755.
  Carnosine <=> beta-Alanyl-N(pi)-methyl-L-histidine. S-Adenosyl-L-methionine + Carnosine <=> S-Adenosyl-L-homocysteine + beta-Alanyl-N(pi)-methyl-L-histidine (R02144, EC 2.1.1.22). Catalysed by carnosine N-methyltransferase: SS1G_12537.
  3-Oxopropanoate <=> beta-Alanine. beta-Alanine + 2-Oxoglutarate <=> 3-Oxopropanoate + L-Glutamate (R00908, EC 2.6.1.19). Catalysed by 4-aminobutyrate aminotransferase / (S)-3-amino-2-methylpropionate transaminase: SS1G_07083.
  Methylmalonate <=> (R)-Methylmalonyl-CoA. Methylmalonate + CoA + ATP <=> (R)-Methylmalonyl-CoA + AMP + Diphosphate (R03383, EC 6.2.1.-). Catalysed by malonyl-CoA/methylmalonyl-CoA synthetase: SS1G_04708.
  Propanoyl-CoA <=> 2-Methylacetoacetyl-CoA. Propanoyl-CoA + Acetyl-CoA <=> CoA + 2-Methylacetoacetyl-CoA (R00927, EC 2.3.1.16). Catalysed by acetyl-CoA acyltransferase 1: SS1G_00464, SS1G_04381, SS1G_08207.
  Propanoyl-CoA <=> Enzyme N6-(S-propyldihydrolipoyl)lysine. Propanoyl-CoA + Enzyme N6-(dihydrolipoyl)lysine <=> CoA + Enzyme N6-(S-propyldihydrolipoyl)lysine (R10998, EC 2.3.1.168). Catalysed by 2-oxoisovalerate dehydrogenase E2 component (dihydrolipoyl transacylase): SS1G_06688.
  L-Glutamate <=> L-Glutamine. L-Glutamine + H2O <=> L-Glutamate + Ammonia (R00256, EC 6.3.5.5). Catalysed by carbamoyl-phosphate synthase large subunit: SS1G_04454; carbamoyl-phosphate synthase small subunit: SS1G_04214; carbamoyl-phosphate synthase / aspartate carbamoyltransferase: SS1G_08553.
  2-Oxoglutaramate <=> 2-Oxoglutarate. 2-Oxoglutaramate + H2O <=> 2-Oxoglutarate + Ammonia (R00269, EC 3.5.1.3). Catalysed by omega-amidase: SS1G_10281.
  2-Oxoglutarate <=> L-Glutamate. 2 L-Glutamate + NAD+ <=> L-Glutamine + 2-Oxoglutarate + NADH + H+ (R00093, EC 1.4.1.14). Catalysed by glutamate synthase (NADH): SS1G_07849.
  L-Glutamate <=> (S)-1-Pyrroline-5-carboxylate. (S)-1-Pyrroline-5-carboxylate + NAD+ + 2 H2O <=> L-Glutamate + NADH + H+ (R00707, EC 1.2.1.88). Catalysed by 1-pyrroline-5-carboxylate dehydrogenase: SS1G_01099.
  2-Oxoglutarate <=> L-Glutamate. L-Glutamate + NAD+ + H2O <=> 2-Oxoglutarate + Ammonia + NADH + H+ (R00243, EC 1.4.1.2). Catalysed by glutamate dehydrogenase: SS1G_00002.
  Glycine + 2-Oxoglutarate <=> Glyoxylate + L-Glutamate. Glycine + H2O + Oxygen <=> Glyoxylate + Ammonia + Hydrogen peroxide (R00366, EC 1.4.3.3). Catalysed by D-amino-acid oxidase: SS1G_08525, SS1G_13657.
  Glyoxylate <=> (4R)-4-Hydroxy-2-oxoglutarate. (4R)-4-Hydroxy-2-oxoglutarate <=> Pyruvate + Glyoxylate (R00471, EC 4.1.3.16). Catalysed by 4-hydroxy-2-oxoglutarate aldolase: SS1G_02917, SS1G_04053.
  (4R)-4-Hydroxy-2-oxoglutarate <=> L-erythro-4-Hydroxyglutamate. L-erythro-4-Hydroxyglutamate + 2-Oxoglutarate <=> (4R)-4-Hydroxy-2-oxoglutarate + L-Glutamate (R05052, EC 2.6.1.1). Catalysed by aspartate aminotransferase, cytoplasmic: SS1G_14097; aspartate aminotransferase, mitochondrial: SS1G_03827.
  L-erythro-4-Hydroxyglutamate <=> L-1-Pyrroline-3-hydroxy-5-carboxylate. L-1-Pyrroline-3-hydroxy-5-carboxylate + NAD+ + 2 H2O <=> L-erythro-4-Hydroxyglutamate + NADH + H+ (R04444, EC 1.2.1.88). Catalysed by 1-pyrroline-5-carboxylate dehydrogenase: SS1G_01099.
  L-erythro-4-Hydroxyglutamate <=> L-1-Pyrroline-3-hydroxy-5-carboxylate. L-1-Pyrroline-3-hydroxy-5-carboxylate + NADP+ + 2 H2O <=> L-erythro-4-Hydroxyglutamate + NADPH + H+ (R04445, EC 1.2.1.88). Catalysed by 1-pyrroline-5-carboxylate dehydrogenase: SS1G_01099.
  L-erythro-4-Hydroxyglutamate <=> L-4-Hydroxyglutamate semialdehyde. L-erythro-4-Hydroxyglutamate + NADH + H+ <=> L-4-Hydroxyglutamate semialdehyde + NAD+ + H2O (R05051, EC 1.2.1.88). Catalysed by 1-pyrroline-5-carboxylate dehydrogenase: SS1G_01099.
  L-Serine + Glyoxylate <=> Glycine + Hydroxypyruvate. L-Serine + Pyruvate <=> Hydroxypyruvate + L-Alanine (R00585, EC 2.6.1.51). Catalysed by alanine-glyoxylate transaminase / serine-glyoxylate transaminase / serine-pyruvate transaminase: SS1G_10169.

Name of this pathway: Metabolic pathways - Sclerotinia sclerotiorum
KEGG pathway ssl01100
